SRR9220383.asm1 (Gibbons-Lab/2021_microbiome_course_data): Alternate Carbon and Nitrogen source, Amines and Polyamines Metabolism
Organism: an organism or community that the file does not name
11 reactions and 2 genes.
The model file names no subsystems; reactions are grouped by the subsystem or pathway that their identifiers have in BiGG, VMH, KEGG or MetaCyc, so a group may be only a fragment of its pathway.

1. Betaine-aldehyde dehydrogenase (BETALDHy), EC 1.2.1.8
   Betaine aldehyde + H2O + NADP+ -> Glycine betaine + 2 H+ + NADPH  (cytosol)

2. Glycine betaine demethylase (GBDM)
   Glycine betaine + H2O + O2 -> N,N-Dimethylglycine + Formaldehyde + Hydrogen peroxide  (cytosol)
   Genes: k141_4_38

3. Dimethylglycine dehydrogenase (DMGDH2)
   N,N-Dimethylglycine + H2O + NAD+ <-> Formaldehyde + H+ + NADH + Sarcosine  (cytosol)

4. Creatinase (CREAT)
   Creatine cytosol + H2O -> Sarcosine + Urea  (cytosol)

5. Carnitine 3 dehydrogenase (CRNDH)
   L-Carnitine + NAD+ -> 3 dehydrocarnitine + H+ + NADH  (cytosol)

6. 3 oxoacid CoA transferase  Succinyl CoA dehydrocarnitine (OCOAT4)
   3 dehydrocarnitine + Succinyl-CoA -> 3 dehydrocarnitine coenzyme A + Succinate  (cytosol)

7. Glycine betaine CoA C acetyltransferase (GLYBACT1r)
   CoA + 3 dehydrocarnitine coenzyme A <-> Acetyl-CoA + Glycine betaine coenzyme A  (cytosol)

8. Glycine betaine CoA thioesterase (GLYBCOAT)
   Glycine betaine coenzyme A + H2O -> CoA + Glycine betaine + H+  (cytosol)

9. Creatinine iminohydrolase (CRTNIH)
   Creatinine + H2O + H+ -> N Methylhydantoin + Ammonium  (cytosol)
   Genes: k141_12_426

10. N methylhydantoinase  ATP hydrolysing (NMTHDA)
   ATP + 2 H2O + N Methylhydantoin -> N Carbamoylsarcosine + ADP + 2 H+ + Phosphate  (cytosol)

11. N carbamoylsarcosine amidohydrolase (CARBSARAH)
   N Carbamoylsarcosine + H2O + 2 H+ -> CO2 + Ammonium + Sarcosine  (cytosol)